One subsystem of AGORA2 Klebsiella pneumoniae VAKPC280, a genome-scale metabolic model of Klebsiella pneumoniae VAKPC280, version 2.01: 3 reactions and 7 genes.
Reactions are grouped by the subsystem they have in other AGORA2 strains.

- L-cysteate(1-) + H+ => CO2 + Taurine in the cytoplasm. 3-Sulfoalanine Carboxy-Lyase (EC 4.1.1.15, 4.1.1.29), encoded by WP_002916576.1.
- L-arginine + Taurine <=> Ornithine + Taurocyamine in the cytoplasm. L-arginine:taurine amidinotransferase, encoded by WP_002887897.1 or HK41_RS12855 or WP_002913732.1 or HK41_RS15760 or HK41_RS06640.
- H2O + Hypotaurine + NAD+ <=> H+ + NADH + Taurine in the cytoplasm. Hypotaurine:NAD+ Oxidoreductase, encoded by WP_002921271.1.

Subsystem: Taurine and hypotaurine metabolism